Organism: Homo sapiens
Category: Metabolic

Description:
A triglyceride (TG, triacylglycerol, TAG, or triacylglyceride) is an ester derived from glycerol and three fatty acids. Triglycerides are the main constituents of body fat in humans and other animals, as well as vegetable fat. They are also present in the blood to enable the bidirectional transference of adipose fat and blood glucose from the liver, and are a major component of human skin oils. (Wikipedia) De novo biosynthesis of triglycerides is also known as the phosphatidic acid pathway, and it is mainly associated with the liver and adipose tissue. All membrane-localized enzymes are coloured dark green in the image. First, dihydroxyacetone phosphate (or glycerone phosphate) from glycolysis is used by the cytosolic enzyme glycerol-3-phosphate dehydrogenase [NAD(+)] to synthesize sn-glycerol 3-phosphate. Second, the mitochondrial outer membrane enzyme glycerol-3-phosphate acyltransferase esterifies an acyl-group to the sn-1 position of sn-glycerol 3-phosphate to form 1-acyl-sn-glycerol 3-phosphate (lysophosphatidic acid or LPA). The next three steps are localized to the endoplasmic reticulum membrane. The enzyme 1-acyl-sn-glycerol-3-phosphate acyltransferase converts LPA into phosphatidic acid (1,2-diacyl-sn-glycerol 3-phosphate) by esterifying an acyl-group to the sn-2 position of the glycerol backbone. Next, magnesium-dependent phosphatidate phosphatase catalyzes the conversion of phosphatidic acid into diacylglycerol. Last, the enzyme diacylglycerol O-acyltransferase synthesizes triacylglycerol from diacylglycerol and a fatty acyl-CoA.

Reactions and transport:
1. NADH + Dihydroxyacetone phosphate + Hydrogen Ion => NAD + Glycerol 3-phosphate; catalysed by Glycerol-3-phosphate dehydrogenase [NAD(+)], cytoplasmic (GPD1)
2. Glycerol 3-phosphate + cis-Vaccenoyl-CoA => Coenzyme A + LPA(18:1(11Z)/0:0); catalysed by Glycerol-3-phosphate acyltransferase 1, mitochondrial (GPAM)
3. Eicosadienoyl-CoA + LPA(18:1(11Z)/0:0) => Coenzyme A + PA(18:1(11Z)/20:2(11Z,14Z)); catalysed by 1-acyl-sn-glycerol-3-phosphate acyltransferase alpha (AGPAT1)
4. Water + PA(18:1(11Z)/20:2(11Z,14Z)) => DG(18:1(11Z)/20:2(11Z,14Z)/0:0) + Phosphate; catalysed by Phosphatidate phosphatase LPIN1 (LPIN1)
5. Clupanodonoyl-CoA + DG(18:1(11Z)/20:2(11Z,14Z)/0:0) => Coenzyme A + TG(18:1(11Z)/20:2(11Z,14Z)/22:5(7Z,10Z,13Z,16Z,19Z)); catalysed by Diacylglycerol O-acyltransferase 1 (DGAT1)

Linked pathways:
Glycolysis via Dihydroxyacetone phosphate

Proteins:
Glycerol-3-phosphate acyltransferase 1, mitochondrial (GPAM, Q9HCL2); Glycerol-3-phosphate dehydrogenase [NAD(+)], cytoplasmic (GPD1, P21695); 1-acyl-sn-glycerol-3-phosphate acyltransferase alpha (AGPAT1, Q99943); Diacylglycerol O-acyltransferase 1 (DGAT1, O75907); Phosphatidate phosphatase LPIN1 (LPIN1, Q14693)

Metabolites:
Clupanodonoyl-CoA; Coenzyme A; DG(18:1(11Z)/20:2(11Z,14Z)/0:0); Dihydroxyacetone phosphate; Eicosadienoyl-CoA; Glycerol 3-phosphate; Hydrogen Ion; LPA(18:1(11Z)/0:0); NAD; NADH; PA(18:1(11Z)/20:2(11Z,14Z)); Phosphate; TG(18:1(11Z)/20:2(11Z,14Z)/22:5(7Z,10Z,13Z,16Z,19Z)); Water; cis-Vaccenoyl-CoA

References:
PMID 18238778, PMID 21873652, PMID 16214399, PMID 8944226, PMID 24549054, PMID 7772607, PMID 14702039, PMID 17974005

Pathway: De Novo Triacylglycerol Biosynthesis TG(18:1(11Z)/20:2(11Z,14Z)/22:5(7Z,10Z,13Z,16Z,19Z)) (SMP0033084, PW033986)